TCA cycle VIII (helicobacter) in Streptococcus anginosus C238
Subsystem of Generated by homology with MetaCyc database (JunGeng/Microbiota-D3), a genome-scale metabolic model of Streptococcus anginosus C238. It holds 3 reactions and 2 genes.

1. citrate synthase, EC 2.3.3.16, 2.3.3.1
   acetyl-CoA + oxaloacetate + H2O → citrate + CoA + H+  (system)
   Genes: WP_003034276.1
   Rhea 16846; KEGG R00351

2. citrate hydro-lyase;citrate dehydratase;citrate hydro-lyase (cis-aconitate-forming);aconitase;aconitate hydratase;Cytoplasmic aconitate hydratase
   citrate ⇌ cis-aconitate + H2O  (system)
   Genes: WP_020999511.1
   Rhea 10231; KEGG R01325

3. D-threo-isocitrate hydro-lyase (cis-aconitate-forming);aconitate hydratase;aconitase
   cis-aconitate + H2O ⇌ D-threo-isocitrate  (system)
   Genes: WP_020999511.1
   Rhea 22147; KEGG R01900